Folate biosynthesis - Bradyrhizobium sp. BWA-3-5
KEGG pathway brab00790
Organism: Bradyrhizobium sp. BWA-3-5 (Prokaryotes > Bacteria > Alphaproteobacteria > Bradyrhizobium)
Genes are placed on KEGG's reference pathway by orthology. The organism may not use every step.
Only part of this genome's gene assignments is listed here.
Class: Metabolism > Metabolism of cofactors and vitamins

PreQ1 biosynthesis, GTP => 7-Aminomethyl-7-deazaguanine (module M00988, complete in this genome):
1. GTP => Formamidopyrimidine nucleoside triphosphate. GTP + H2O <=> Formamidopyrimidine nucleoside triphosphate (R00428, EC 3.5.4.16). Catalysed by GTP cyclohydrolase IA: folE (RX331_14960), folE (RX331_33920).
2. Formamidopyrimidine nucleoside triphosphate => 2,5-Diaminopyrimidine nucleoside triphosphate. Formamidopyrimidine nucleoside triphosphate + H2O <=> 2,5-Diaminopyrimidine nucleoside triphosphate + Formate (R05046, EC 3.5.4.16). Catalysed by GTP cyclohydrolase IA: folE.
3. 2,5-Diaminopyrimidine nucleoside triphosphate <=> 2,5-Diamino-6-(5'-triphosphoryl-3',4'-trihydroxy-2'-oxopentyl)-amino-4-oxopyrimidine (R05048, EC 3.5.4.16). Catalysed by GTP cyclohydrolase IA: folE.
4. 2,5-Diamino-6-(5'-triphosphoryl-3',4'-trihydroxy-2'-oxopentyl)-amino-4-oxopyrimidine => 7,8-Dihydroneopterin 3'-triphosphate. 7,8-Dihydroneopterin 3'-triphosphate + H2O <=> 2,5-Diamino-6-(5'-triphosphoryl-3',4'-trihydroxy-2'-oxopentyl)-amino-4-oxopyrimidine (R04639, EC 3.5.4.16). Catalysed by GTP cyclohydrolase IA: folE.
5. 7,8-Dihydroneopterin 3'-triphosphate => 6-Carboxy-5,6,7,8-tetrahydropterin. Reaction R09959.
6. 6-Carboxy-5,6,7,8-tetrahydropterin => 7-Carboxy-7-carbaguanine. 6-Carboxy-5,6,7,8-tetrahydropterin <=> 7-Carboxy-7-carbaguanine + Ammonia (R10002, EC 4.3.99.3). Catalysed by 7-carboxy-7-deazaguanine synthase: queE (RX331_31145).
7. 7-Carboxy-7-carbaguanine => 7-Cyano-7-carbaguanine. 2 ATP + Ammonia + 7-Carboxy-7-carbaguanine <=> 2 AMP + 2 Diphosphate + 7-Cyano-7-carbaguanine (R09978, EC 6.3.4.20). Catalysed by 7-cyano-7-deazaguanine synthase: queC (RX331_19330).
8. 7-Cyano-7-carbaguanine => 7-Aminomethyl-7-carbaguanine. 7-Aminomethyl-7-carbaguanine + 2 NADP+ <=> 7-Cyano-7-carbaguanine + 2 NADPH + 2 H+ (R07605, EC 1.7.1.13). Catalysed by 7-cyano-7-deazaguanine reductase: queF (RX331_18115).

Further reactions:
  7,8-Dihydroneopterin => 6-(Hydroxymethyl)-7,8-dihydropterin. 7,8-Dihydroneopterin <=> Glycolaldehyde + 6-(Hydroxymethyl)-7,8-dihydropterin (R03504, EC 4.1.2.25). Catalysed by 7,8-dihydroneopterin aldolase/epimerase/oxygenase: folB (RX331_11840).
  6-(Hydroxymethyl)-7,8-dihydropterin => 6-Hydroxymethyl-7,8-dihydropterin diphosphate. ATP + 6-(Hydroxymethyl)-7,8-dihydropterin <=> AMP + 6-Hydroxymethyl-7,8-dihydropterin diphosphate (R03503, EC 2.7.6.3). Catalysed by 2-amino-4-hydroxy-6-hydroxymethyldihydropteridine diphosphokinase: folK (RX331_11835).
  6-(Hydroxymethyl)-7,8-dihydropterin => Dihydropteroate. 6-(Hydroxymethyl)-7,8-dihydropterin + 4-Aminobenzoate <=> Dihydropteroate + H2O (R03066, EC 2.5.1.15). Catalysed by dihydropteroate synthase: folP (RX331_11845).
  6-Hydroxymethyl-7,8-dihydropterin diphosphate => Dihydropteroate. 6-Hydroxymethyl-7,8-dihydropterin diphosphate + 4-Aminobenzoate <=> Diphosphate + Dihydropteroate (R03067, EC 2.5.1.15). Catalysed by dihydropteroate synthase: folP.
  GTP => 2,5-Diamino-6-(5-phospho-D-ribosylamino)pyrimidin-4(3H)-one. GTP + 4 H2O <=> Formate + 2,5-Diamino-6-(5-phospho-D-ribosylamino)pyrimidin-4(3H)-one + 2 Orthophosphate (R00425, EC 3.5.4.25). Catalysed by 3,4-dihydroxy 2-butanone 4-phosphate synthase / GTP cyclohydrolase II: ribB (RX331_30510).
  GTP => (8S)-3',8-Cyclo-7,8-dihydroguanosine 5'-triphosphate. GTP + S-Adenosyl-L-methionine + Reduced acceptor <=> (8S)-3',8-Cyclo-7,8-dihydroguanosine 5'-triphosphate + 5'-Deoxyadenosine + L-Methionine + Acceptor (R09394, EC 4.1.99.22). Catalysed by GTP 3',8-cyclase: moaA (RX331_22960).
  (8S)-3',8-Cyclo-7,8-dihydroguanosine 5'-triphosphate => Precursor Z. (8S)-3',8-Cyclo-7,8-dihydroguanosine 5'-triphosphate + H2O <=> Precursor Z + Diphosphate (R11372, EC 4.6.1.17). Catalysed by cyclic pyranopterin monophosphate synthase: moaC (RX331_18035).
  Molybdopterin => Adenylated molybdopterin. ATP + Molybdopterin <=> Diphosphate + Adenylated molybdopterin (R09726, EC 2.7.7.75). Catalysed by molybdopterin adenylyltransferase: moaB (RX331_30955).
  7,8-Dihydroneopterin => 7,8-Dihydroxanthopterin. 7,8-Dihydroneopterin + Oxygen <=> 7,8-Dihydroxanthopterin + Formate + Glycolaldehyde (R11037, EC 1.13.11.81). Catalysed by 7,8-dihydroneopterin aldolase/epimerase/oxygenase: folB.
  7,8-Dihydroneopterin <=> 7,8-Dihydromonapterin (R11073, EC 5.1.99.8). Catalysed by 7,8-dihydroneopterin aldolase/epimerase/oxygenase: folB.
  Chorismate => 4-Amino-4-deoxychorismate. Chorismate + L-Glutamine <=> 4-Amino-4-deoxychorismate + L-Glutamate (R01716, EC 2.6.1.85). Catalysed by para-aminobenzoate synthetase component I: pabB (RX331_25595).

Modules complete in this genome:
  PreQ1 biosynthesis, GTP => 7-Aminomethyl-7-deazaguanine (M00988)
